Purine metabolism (De novo) in an organism or community that the file does not name
Subsystem of SRR9220275.asm1 (Gibbons-Lab/2021_microbiome_course_data), a genome-scale metabolic model of an organism or community that the file does not name. It holds 3 reactions and 4 genes.
The model file names no subsystems; reactions are grouped by the subsystem or pathway that their identifiers have in BiGG, VMH, KEGG or MetaCyc, so a group may be only a fragment of its pathway.

reaction | equation | compartment | EC | gene rule | PMID
PPRGL: Phosphoribosylamine---glycine ligase | ATP + Glycine + 5-Phospho-beta-D-ribosylamine <-> ADP + N1-(5-Phospho-D-ribosyl)glycinamide + H+ + Phosphate | cytosol | 6.3.4.13 | k141_70_61 | -
PRFGCL: Phosphoribosylformylglycinamidine cyclo-ligase | ATP + 2-(Formamido)-N1-(5-phospho-D-ribosyl)acetamidine -> ADP + 5-amino-1-(5-phospho-D-ribosyl)imidazole + Phosphate + H+ | cytosol | 6.3.3.1 | k141_70_64 | -
AIRC1: Phosphoribosylaminoimidazole carboxylase  ATP dependent | 5-amino-1-(5-phospho-D-ribosyl)imidazole + ATP + CO2 + H2O -> 5-amino-1-(5-phospho-D-ribosyl)imidazole-4-carboxylate + ADP + 2 H+ + Phosphate | cytosol | - | k141_70_72 and k141_70_73 | -